GCA_900637515.1 (dienerlab/2026_strain_course): putrescine degradation I
Organism: an organism or community that the file does not name
3 reactions and 1 gene.

1. 3-aminopropanal:NAD+ oxidoreductase (rxn00653_c0), EC 1.2.1.3
   2 H+ + NADH + beta-Alanine <=> H2O + NAD + 3-Aminopropanal  (cytosol)
   Genes: LR134375_1_1434

2. 4-aminobutanal:NAD+ 1-oxidoreductase (rxn01851_c0), EC 1.2.1.3
   H2O + NAD + 4-Aminobutanal => 2 H+ + NADH + GABA  (cytosol)
   Genes: LR134375_1_1434

3. 1-pyrroline dehydrogenase (rxn13788_c0), EC 1.2.1.19
   2 H2O + NAD + 1-Pyrroline => 2 H+ + NADH + GABA  (cytosol)
   Genes: LR134375_1_1434